One subsystem of filtered-Reactions.tbl (DriesClose/Validation-PaRMMoSaHN), a genome-scale metabolic model of an organism or community that the file does not name: 26 reactions and 6 genes.

reaction | equation | compartment | EC | gene rule | PMID
Glycerol:NAD+ oxidoreductase | NAD + Glycerol <-> H+ + NADH + D-Glyceraldehyde | cytosol | 1.1.1.1 | EABAIN_01540 or EABAIN_01890 or EABAIN_06590 or EABAIN_10490 or EABAIN_11850 | -
Glycerol:NADP+ oxidoreductase | NADP + Glycerol <-> H+ + NADPH + D-Glyceraldehyde | cytosol | 1.1.1.21, 1.1.1.139 | EABAIN_01540 or EABAIN_01890 or EABAIN_06590 or EABAIN_10490 or EABAIN_11850 | -
Xylitol:NADP+ oxidoreductase | NADP + Xylitol <-> H+ + NADPH + Xylose | cytosol | 1.1.1.21, 1.1.1.139 | EABAIN_01540 or EABAIN_01890 or EABAIN_06590 or EABAIN_10490 | -
L-Arabitol:NAD+ 1-oxidoreductase | NAD + L-Lyxitol <-> H+ + NADH + L-Arabinose | cytosol | 1.1.1.21, 1.1.1.139 | EABAIN_01540 or EABAIN_01890 or EABAIN_06590 or EABAIN_10490 | -
L-Arabitol:NADP+ 1-oxidoreductase | NADP + L-Lyxitol <-> H+ + NADPH + L-Arabinose | cytosol | 1.1.1.21, 1.1.1.139 | EABAIN_01540 or EABAIN_01890 or EABAIN_06590 or EABAIN_10490 | -
D-Glucitol:NADP+ 1-oxidoreductase | NADP + Sorbitol <-> H+ + D-Glucose + NADPH | cytosol | 1.1.1.21, 1.1.1.139 | EABAIN_01540 or EABAIN_01890 or EABAIN_06590 or EABAIN_10490 | -
Propane-1,2-diol:NAD+ 1-oxidoreductase | NADP + 1,2-Propanediol <-> H+ + NADPH + Lactaldehyde | cytosol | 1.1.1.21, 1.1.1.139 | EABAIN_01540 or EABAIN_01890 or EABAIN_06590 or EABAIN_09850 or EABAIN_10490 | -
Lactaldehyde:NAD+ 1-oxidoreductase | NAD + Lactaldehyde <-> H+ + NADH + 2-Oxopropanal | cytosol | 1.1.1.21, 1.1.1.139 | EABAIN_01540 or EABAIN_01890 or EABAIN_06590 or EABAIN_10490 | -
(R)-Lactaldehyde:NAD+ oxidoreductase | NAD + D-Lactaldehyde <-> H+ + NADH + 2-Oxopropanal | cytosol | 1.1.1.21, 1.1.1.139 | EABAIN_01540 or EABAIN_01890 or EABAIN_06590 or EABAIN_10490 | -
Lactaldehyde:NAD+ 1-oxidoreductase | NAD + L-Lactaldehyde <-> H+ + NADH + 2-Oxopropanal | cytosol | 1.1.1.21, 1.1.1.139 | EABAIN_01540 or EABAIN_01890 or EABAIN_06590 or EABAIN_10490 | -
Alditol:NAD+ 1-oxidoreductase | NAD + Alditol <-> H+ + NADH + Aldose | cytosol | 1.1.1.21, 1.1.1.139 | EABAIN_01540 or EABAIN_01890 or EABAIN_06590 or EABAIN_10490 | -
Alditol:NADP+ 1-oxidoreductase | NADP + Alditol <-> H+ + NADPH + Aldose | cytosol | 1.1.1.21, 1.1.1.139 | EABAIN_01540 or EABAIN_01890 or EABAIN_06590 or EABAIN_10490 | -
galactitol:NAD+ 1-oxidoreductase | H+ + NADH + Galactose <-> NAD + Dulcose | cytosol | 1.1.1.21, 1.1.1.139 | EABAIN_01540 or EABAIN_01890 or EABAIN_06590 or EABAIN_10490 | -
galactitol:NADP+ 1-oxidoreductase | H+ + NADPH + Galactose <-> NADP + Dulcose | cytosol | 1.1.1.21, 1.1.1.139 | EABAIN_01540 or EABAIN_01890 or EABAIN_06590 or EABAIN_10490 | -
galactitol:NAD+ 1-oxidoreductase | H+ + NADH + beta D-Galactose <-> NAD + Dulcose | cytosol | 1.1.1.21, 1.1.1.139 | EABAIN_01540 or EABAIN_01890 or EABAIN_06590 or EABAIN_10490 | -
galactitol:NAD+ 1-oxidoreductase | H+ + NADH + alpha-D-Galactose <-> NAD + Dulcose | cytosol | 1.1.1.21, 1.1.1.139 | EABAIN_01540 or EABAIN_01890 or EABAIN_06590 or EABAIN_10490 | -
galactitol:NADP+ 1-oxidoreductase | H+ + NADPH + beta D-Galactose <-> NADP + Dulcose | cytosol | 1.1.1.21, 1.1.1.139 | EABAIN_01540 or EABAIN_01890 or EABAIN_06590 or EABAIN_10490 | -
galactitol:NADP+ 1-oxidoreductase | H+ + NADPH + alpha-D-Galactose <-> NADP + Dulcose | cytosol | 1.1.1.21, 1.1.1.139 | EABAIN_01540 or EABAIN_01890 or EABAIN_06590 or EABAIN_10490 | -
xylitol:NADP+ oxidoreductase | NADP + Xylitol <-> H+ + NADPH + alpha-D-Xylose | cytosol | 1.1.1.21, 1.1.1.139 | EABAIN_01540 or EABAIN_01890 or EABAIN_06590 or EABAIN_10490 | -
xylitol:NADP+ oxidoreductase | NADP + Xylitol <-> H+ + NADPH + beta-D-Xylose | cytosol | 1.1.1.21, 1.1.1.139 | EABAIN_01540 or EABAIN_01890 or EABAIN_06590 or EABAIN_10490 | -
L-Arabitol:NAD+ 1-oxidoreductase | NAD + L-Lyxitol <-> H+ + NADH + beta-L-Arabinose | cytosol | 1.1.1.21, 1.1.1.139 | EABAIN_01540 or EABAIN_01890 or EABAIN_06590 or EABAIN_10490 | -
L-Arabitol:NADP+ 1-oxidoreductase | NADP + L-Lyxitol <-> H+ + NADPH + beta-L-Arabinose | cytosol | 1.1.1.21, 1.1.1.139 | EABAIN_01540 or EABAIN_01890 or EABAIN_06590 or EABAIN_10490 | -
L-Arabitol:NAD+ 1-oxidoreductase | NAD + L-Lyxitol <-> H+ + NADH + alpha-L-Arabinose | cytosol | 1.1.1.21, 1.1.1.139 | EABAIN_01540 or EABAIN_01890 or EABAIN_06590 or EABAIN_10490 | -
L-Arabitol:NADP+ 1-oxidoreductase | NADP + L-Lyxitol <-> H+ + NADPH + alpha-L-Arabinose | cytosol | 1.1.1.21, 1.1.1.139 | EABAIN_01540 or EABAIN_01890 or EABAIN_06590 or EABAIN_10490 | -
Propane-1,2-diol:NAD+ 1-oxidoreductase | NADP + (2S)-propane-1,2-diol <-> H+ + NADPH + L-Lactaldehyde | cytosol | 1.1.1.21, 1.1.1.139 | EABAIN_01540 or EABAIN_01890 or EABAIN_06590 or EABAIN_09850 or EABAIN_10490 | -
Propane-1,2-diol:NAD+ 1-oxidoreductase | NADP + (R)-1,2-Propanediol <-> H+ + NADPH + D-Lactaldehyde | cytosol | 1.1.1.21, 1.1.1.139 | EABAIN_01540 or EABAIN_01890 or EABAIN_06590 or EABAIN_10490 | -

Genes: EABAIN_01540, EABAIN_01890, EABAIN_06590, EABAIN_10490, EABAIN_11850, EABAIN_09850

Subsystem: L-arabinose degradation II